Cardiolipin Biosynthesis CL(20:2(11Z,14Z)/18:1(9Z)/20:4(5Z,8Z,11Z,14Z)/22:6(4Z,7Z,10Z,13Z,16Z,19Z)) (SMP0320987)

Organism: Mus musculus
Category: Metabolite Pathway / Metabolic

Description:
Cardiolipin (CL) is an important component of the inner mitochondrial membrane where it constitutes about 20% of the total lipid composition. It is essential for the optimal function of numerous enzymes that are involved in mitochondrial energy metabolism (Wikipedia). Cardiolipin biosynthesis occurs mainly in the mitochondria, but there also exists an alternative synthesis route for CDP-diacylglycerol that takes place in the endoplasmic reticulum. This second route may supplement this pathway. All membrane-localized enzymes are coloured dark green in the image. First, dihydroxyacetone phosphate (or glycerone phosphate) from glycolysis is used by the cytosolic enzyme glycerol-3-phosphate dehydrogenase [NAD(+)] to synthesize sn-glycerol 3-phosphate. Second, the mitochondrial outer membrane enzyme glycerol-3-phosphate acyltransferase esterifies an acyl-group to the sn-1 position of sn-glycerol 3-phosphate to form 1-acyl-sn-glycerol 3-phosphate (lysophosphatidic acid or LPA). Third, the enzyme 1-acyl-sn-glycerol-3-phosphate acyltransferase converts LPA into phosphatidic acid (PA or 1,2-diacyl-sn-glycerol 3-phosphate) by esterifying an acyl-group to the sn-2 position of the glycerol backbone. PA is then transferred to the inner mitochondrial membrane to continue cardiolipin synthesis. Fourth, magnesium-dependent phosphatidate cytidylyltransferase catalyzes the conversion of PA into CDP-diacylglycerol. Fifth, CDP-diacylglycerol--glycerol-3-phosphate 3-phosphatidyltransferase synthesizes phosphatidylglycerophosphate (PGP). Sixth, phosphatidylglycerophosphatase and protein-tyrosine phosphatase dephosphorylates PGP to form phosphatidylglycerol (PG). Last, cardiolipin synthase catalyzes the synthesis of cardiolipin by transferring a phosphatidyl group from a second CDP-diacylglycerol to PG. It requires a divalent metal cation cofactor.

Proteins:
Glycerol-3-phosphate dehydrogenase [NAD(+)], cytoplasmic (Gpd1, P13707); Glycerol-3-phosphate dehydrogenase [NAD(+)], cytoplasmic (Gpd1, Q5DTS5); 1-Acyl-sn-glycerol-3-phosphate acyltransferase epsilon (Agpat5, Q9D1E8); 1-acyl-sn-glycerol-3-phosphate acyltransferase epsilon (Agpat5, Q8CGN6); Phosphatidate cytidylyltransferase 2 (Cds2, Q99L43); Phosphatidate cytidylyltransferase 2 (Cds2, Q6NSU1); CDP-diacylglycerol--glycerol-3-phosphate 3-phosphatidyltransferase, mitochondrial (Pgs1, Q8BHF7); CDP-diacylglycerol--glycerol-3-phosphate 3-phosphatidyltransferase, mitochondrial (Pgs1, Q8R4R7); Phosphatidylglycerophosphatase and protein-tyrosine phosphatase 1 (Ptpmt1, Q66GT5); Phosphatidylglycerophosphatase and protein-tyrosine phosphatase 1 (Ptpmt1, Q9D622); Glycerol-3-phosphate acyltransferase; Cardiolipin synthase

Genes in the diagram:
Gpam, Crls1

Metabolites:
CDP-DG(20:4(5Z,8Z,11Z,14Z)/22:6(4Z,7Z,10Z,13Z,16Z,19Z)); Coenzyme A; Cytidine monophosphate; Cytidine triphosphate; Dihydroxyacetone phosphate; Eicosadienoyl-CoA; Glycerol 3-phosphate; Hydrogen Ion; LysoPA(20:2(11Z,14Z)/0:0); NAD; NADH; Oleoyl-CoA; PA(20:2(11Z,14Z)/18:1(9Z)); PG(16:0/16:0); Phosphate; Pyrophosphate; Water

Reactions among these elements:
1. Dihydroxyacetone phosphate + NADH => Glycerol 3-phosphate + NAD; enzyme: Glycerol-3-phosphate dehydrogenase [NAD(+)], cytoplasmic (Gpd1)
2. Eicosadienoyl-CoA + Glycerol 3-phosphate => Coenzyme A + LysoPA(20:2(11Z,14Z)/0:0); enzyme: Glycerol-3-phosphate acyltransferase (Gpam)

References:
PMID 3027100, PMID 3755721, PMID 3015943, PMID 1721057, PMID 16682971, PMID 16141072